EMBL GEMs Ruminococcus champanellensis 18P13 JCM 17042 type strain 18P13: Murein Recycling
Organism: Ruminococcus champanellensis 18P13 JCM 17042 type strain 18P13
3 reactions.
The model file names no subsystems; reactions are grouped by the subsystem or pathway that their identifiers have in BiGG, VMH, KEGG or MetaCyc, so a group may be only a fragment of its pathway.

1. Murein D,D-endopeptidase (murein4px4p) (periplasm)
   H2O + Two disacharide linked murein units, tetrapeptide corsslinked tetrapeptide (A2pm->D-ala) (middle of chain) => Two linked disacharide tetrapeptide murein units (uncrosslinked, middle of chain)  (periplasm)

2. Murein lytic transglycosylase (murein4p4p) (periplasm)
   Two linked disacharide tetrapeptide murein units (uncrosslinked, middle of chain) => 2 N-Acetyl-D-glucosamine(anhydrous)N-Acetylmuramyl-tetrapeptide  (periplasm)

3. N-Acetyl-D-glucosamine(anhydrous)N-Acetylmuramyl-tetrapeptide amidase (periplasm)
   N-Acetyl-D-glucosamine(anhydrous)N-Acetylmuramyl-tetrapeptide + H2O => L-alanine-D-glutamate-meso-2,6-diaminoheptanedioate-D-alanine + N-Acetyl-D-glucosamine(anhydrous)N-Acetylmuramic acid  (periplasm)